525263.3 (emmamglass/ProbioticsAndWomensHealth): Nicotinate and nicotinamide metabolism
Organism: Corynebacterium lipophiloflavum DSM 44291
13 reactions and 17 genes.
The model file names no subsystems; reactions are grouped by the subsystem or pathway that their identifiers have in BiGG, VMH, KEGG or MetaCyc, so a group may be only a fragment of its pathway.
Identifiers like cej:GC089_00705 are KEGG genes, often of other species, which seem to stand in for this genome's matching genes.

- H2O + NAD → AMP + 2 H+ + Nicotinamide ribonucleotide in the cytosol. NAD diphosphatase (EC 3.6.1.22, 3.6.1.9), encoded by mpa:MAP_3299c.
- Nicotinamide ribonucleotide + H2O ⇌ N-Ribosylnicotinamide + Phosphate in the cytosol. Nicotinamide ribonucleotide phosphohydrolase (EC 3.1.3.5), encoded by cej:GC089_00705 or gez:FE251_14240 or csan:E3227_10920 or bana:BARAN1_0251.
- H2O + N-Ribosylnicotinamide → Nicotinamide + beta-D-Ribofuranose + H+ in the cytosol. N-ribosylnicotinamide ribohydrolase (EC 3.2.2.-, 3.2.2.1), encoded by csan:E3227_08275 or csan:E3227_10650.
- H2O + Nicotinamide ⇌ NH3 + Niacin in the cytosol. Nicotinamidase (EC 3.5.1.19, 3.5.1.4), encoded by csan:E3227_06250.
- PPi + Nicotinate ribonucleotide ⇌ PRPP + Niacin in the cytosol. Nicotinate Phosphoribosyltransferase (EC 2.4.2.11), encoded by csan:E3227_06140 or aaxa:NCTC10138_01451.
- ATP + Nicotinamide ribonucleotide ⇌ NAD + PPi in the cytosol. Atp:Nicotinamide-Nucleotide Adenylyltransferase, Nucleus (EC 2.7.7.1, 2.7.7.18), encoded by csan:E3227_06620 or mul:MUL_3692.
- H2O + Nicotinamide ribonucleotide ⇌ NH3 + Nicotinate ribonucleotide in the cytosol. Nicotinamide-D-ribonucleotide amidohydrolase (EC 3.5.1.42), encoded by csan:E3227_08335.
- H2O + Nicotinate ribonucleotide → Nicotinate D-ribonucleoside + Phosphate in the cytosol. Nicotinate D-ribonucleotide phosphohydrolase (EC 3.1.3.5), encoded by cej:GC089_00705 or gez:FE251_14240 or csan:E3227_10920 or bana:BARAN1_0251.
- ATP + Nicotinate ribonucleotide → Deamido-NAD + PPi in the cytosol. Atp:Nicotinamide-Nucleotide Adenylyltransferase, Nucleus (EC 2.7.7.1, 2.7.7.18), encoded by csan:E3227_06620 or mul:MUL_3692.
- H2O + Deamido-NAD ⇌ AMP + 2 H+ + Nicotinate ribonucleotide in the cytosol. Deamino-NAD+ nucleotidohydrolase (EC 3.6.1.22, 3.6.1.9), encoded by mpa:MAP_3299c.
- ATP + NH3 + Deamido-NAD → NAD + PPi + AMP + 2 H+ in the cytosol. Nad(+) Synthetase (EC 6.3.1.5, 6.3.5.1), encoded by csan:E3227_06090.
- ATP + NAD ⇌ NADP + ADP + H+ in the cytosol. Rxnbwi-19.X (EC 2.7.1.23), encoded by afs:AFR_33235 or csan:E3227_09605.
- Iminoaspartate + Glycerone-phosphate → 2 H2O + Phosphate + H+ + Quinolinate in the cytosol. Quinolinate Synthase (EC 2.5.1.72), encoded by csan:E3227_05265.